One subsystem of Gut microbiome atlas model msp_0285, a genome-scale metabolic model of [Clostridium] sp. CAG:217 / Clostridiales bacterium CIM:MAG 317 1 (metagenomic species pangenome msp_0285): 17 reactions.
The model file names no subsystems; reactions are grouped by the subsystem or pathway that their identifiers have in BiGG, VMH, KEGG or MetaCyc, so a group may be only a fragment of its pathway.

1. L-Tyrosine:tRNA(Tyr) ligase (AMP-forming), EC 6.1.1.1
   ATP + H+ + L-Tyrosine + tRNA(Tyr) → PPi + AMP + L-Tyrosyl-tRNA(Tyr)  (cytosol)

2. L-Alanine:tRNA(Ala) ligase (AMP-forming), EC 6.1.1.7
   ATP + L-Alanine + H+ + tRNA(Ala) → PPi + AMP + L-Alanyl-tRNA  (cytosol)

3. L-Arginine:tRNA(Arg) ligase (AMP-forming), EC 6.1.1.19
   ATP + L-Arginine + H+ + tRNA(Arg) → PPi + AMP + L-Arginyl-tRNA  (cytosol)

4. L-Cysteine:tRNA(Cys) ligase (AMP-forming), EC 6.1.1.16
   ATP + H+ + L-Cysteine + tRNA(Cys) → PPi + AMP + L-Cysteinyl-tRNA(Cys)  (cytosol)

5. L-Glutamine:tRNA(Gln) ligase (AMP-forming), EC 6.1.1.18
   ATP + L-Glutamine + H+ + tRNA(Gln) → PPi + AMP + Gln-tRNA(Gln)  (cytosol)

6. Glycine:tRNA(Gly) ligase (AMP-forming), EC 6.1.1.14
   ATP + Glycine + H+ + tRNA(Gly) → PPi + AMP + Glycyl-tRNA(Gly)  (cytosol)

7. L-Histidine:tRNA(His) ligase (AMP-forming), EC 6.1.1.21
   ATP + H+ + L-Histidine + tRNA(His) → PPi + AMP + L-Histidyl-tRNA(His)  (cytosol)

8. L-Isoleucine:tRNA(Ile) ligase (AMP-forming), EC 6.1.1.5
   ATP + H+ + L-Isoleucine + tRNA(Ile) → PPi + AMP + L-Isoleucyl-tRNA(Ile)  (cytosol)

9. L-Leucine:tRNA(Leu) ligase (AMP-forming), EC 6.1.1.4
   ATP + H+ + L-Leucine + tRNA(Leu) → PPi + AMP + L-Leucyl-tRNA  (cytosol)

10. L-Methionine:tRNAMet ligase (AMP-forming), EC 6.1.1.10
   ATP + L-Methionine + H+ + tRNA(Met) → PPi + AMP + L-Methionyl-tRNA  (cytosol)

11. L-Phenylalanine:tRNA(Ala) ligase (AMP-forming), EC 6.1.1.20
   ATP + L-Phenylalanine + H+ + tRNA(Phe) → PPi + AMP + L-Phenylalanyl-tRNA(Phe)  (cytosol)

12. L-Proline:tRNA(Pro) ligase (AMP-forming), EC 6.1.1.15
   ATP + H+ + L-Proline + tRNA(Pro) → PPi + AMP + L-Prolyl-tRNA(Pro)  (cytosol)

13. L-Serine:tRNA(Ser) ligase (AMP-forming), EC 6.1.1.11
   ATP + L-Serine + tRNA(Ser) → PPi + AMP + L-Seryl-tRNA(Ser)  (cytosol)

14. L-Threonine:tRNA(Thr) ligase (AMP-forming), EC 6.1.1.3
   ATP + L-Threonine + tRNA(Thr) → PPi + AMP + L-Threonyl-tRNA(Thr)  (cytosol)

15. L-Tryptophan -tRNA(Trp) ligase (AMP-forming), EC 6.1.1.2
   ATP + L-Tryptophan + H+ + tRNA(Trp) → PPi + AMP + L-Tryptophanyl-tRNA(Trp)  (cytosol)

16. L-Valine:tRNAVal ligase (AMP-forming), EC 6.1.1.9
   ATP + H+ + L-Valine + tRNA(Val) → PPi + AMP + L-Valyl-tRNA(Val)  (cytosol)

17. L-Aspartate:tRNA(Asp) ligase (AMP-forming), EC 6.1.1.12, 6.1.1.23
   ATP + L-Aspartate + H+ + tRNA(Asp) → PPi + AMP + L-Aspartyl-tRNA(Asp)  (cytosol)

Subsystem: Aminoacyl-tRNA biosynthesis